Cardiolipin Biosynthesis CL(14:0/16:0/20:2(11Z,14Z)/20:2(11Z,14Z)) (PW201556)

Organism: Homo sapiens
Category: Metabolic

Description
Cardiolipin (CL) is an important component of the inner mitochondrial membrane where it constitutes about 20% of the total lipid composition. It is essential for the optimal function of numerous enzymes that are involved in mitochondrial energy metabolism (Wikipedia). Cardiolipin biosynthesis occurs mainly in the mitochondria, but there also exists an alternative synthesis route for CDP-diacylglycerol that takes place in the endoplasmic reticulum. This second route may supplement this pathway. All membrane-localized enzymes are coloured dark green in the image. First, dihydroxyacetone phosphate (or glycerone phosphate) from glycolysis is used by the cytosolic enzyme glycerol-3-phosphate dehydrogenase [NAD(+)] to synthesize sn-glycerol 3-phosphate. Second, the mitochondrial outer membrane enzyme glycerol-3-phosphate acyltransferase esterifies an acyl-group to the sn-1 position of sn-glycerol 3-phosphate to form 1-acyl-sn-glycerol 3-phosphate (lysophosphatidic acid or LPA). Third, the enzyme 1-acyl-sn-glycerol-3-phosphate acyltransferase converts LPA into phosphatidic acid (PA or 1,2-diacyl-sn-glycerol 3-phosphate) by esterifying an acyl-group to the sn-2 position of the glycerol backbone. PA is then transferred to the inner mitochondrial membrane to continue cardiolipin synthesis. Fourth, magnesium-dependent phosphatidate cytidylyltransferase catalyzes the conversion of PA into CDP-diacylglycerol. Fifth, CDP-diacylglycerol--glycerol-3-phosphate 3-phosphatidyltransferase synthesizes phosphatidylglycerophosphate (PGP). Sixth, phosphatidylglycerophosphatase and protein-tyrosine phosphatase dephosphorylates PGP to form phosphatidylglycerol (PG). Last, cardiolipin synthase catalyzes the synthesis of cardiolipin by transferring a phosphatidyl group from a second CDP-diacylglycerol to PG. It requires a divalent metal cation cofactor.

Reactions among these elements
1. Dihydroxyacetone phosphate + NADH => Glycerol 3-phosphate + NAD; enzyme: Glycerol-3-phosphate dehydrogenase [NAD(+)], cytoplasmic (GPD1)
2. CDP-DG(14:0/16:0) + Glycerol 3-phosphate => PGP(14:0/16:0) + Cytidine monophosphate; enzyme: CDP-diacylglycerol--glycerol-3-phosphate 3-phosphatidyltransferase, mitochondrial
3. Tetradecanoyl-CoA  + Glycerol 3-phosphate => Coenzyme A + LysoPA(14:0/0:0); enzyme: Glycerol-3-phosphate acyltransferase (GPAM), glycerol-3-phosphate acyltransferase

Proteins
Glycerol-3-phosphate dehydrogenase [NAD(+)], cytoplasmic (GPD1, P21695); 1-Acyl-sn-glycerol-3-phosphate acyltransferase epsilon (AGPAT5, Q9NUQ2); Phosphatidate cytidylyltransferase 2 (CDS2, O95674); CDP-diacylglycerol--glycerol-3-phosphate 3-phosphatidyltransferase, mitochondrial (PGS1, Q32NB8); Phosphatidylglycerophosphatase and protein-tyrosine phosphatase 1 (PTPMT1, Q8WUK0); Cardiolipin synthase (CRLS1, Q9UJA2); Glycerol-3-phosphate acyltransferase

Genes in the diagram
GPAM

Metabolites
CDP-DG(14:0/16:0); Coenzyme A; Cytidine monophosphate; Cytidine triphosphate; Dihydroxyacetone phosphate; Glycerol 3-phosphate; Hydrogen Ion; LysoPA(14:0/0:0); NAD; NADH; PA(14:0/16:0); PG(16:0/16:0); PGP(14:0/16:0); Phosphate; Pyrophosphate; Tetradecanoyl-CoA ; Water

References
PMID 16678169, PMID 21173190, PMID 22409430, PMID 18238778, PMID 16460752